Lactobacillus plantarum strain DietG20.2.2_EE (Tjmoutinho/Lactobacillus): Primary bile acid biosynthesis
Organism: Lactiplantibacillus plantarum
6 reactions and 5 genes.
The model file names no subsystems; reactions are grouped by the subsystem or pathway that their identifiers have in BiGG, VMH, KEGG or MetaCyc, so a group may be only a fragment of its pathway.

reaction | equation | compartment | EC | gene rule | PMID
rxn02796_c: chenodeoxycholoyltaurine amidohydrolase | H2O + Taurochenodeoxycholate <-> Taurine + Chenodiol | cytosol | 3.5.1.24, 3.5.1.74 | 1590_._615_._peg_._70 | -
rxn02015_c: Taurocholate amidohydrolase | H2O + Taurocholate <-> Taurine + Cholate | cytosol | 3.5.1.24 | 1590_._615_._peg_._70 | -
rxn04068_c: Glycocholate amidohydrolase | H2O + Glycocholate <-> Glycine + Cholate | cytosol | 3.5.1.24 | 1590_._615_._peg_._70 | -
rxn02795_c: Glycochenodeoxycholate amidohydrolase | H2O + Glycochenodeoxycholate <-> Glycine + Chenodiol | cytosol | 3.5.1.24 | 1590_._615_._peg_._70 | -
rxn02639_c: 3alpha,7alpha,12alpha-trihydroxy-5beta-cholanoyl-CoA:propanoyl-CoA C-acyltransferase | Propionyl-CoA + Choloyl-CoA <-> CoA + 3alpha,7alpha,12alpha-Trihydroxy-5beta-24-oxocholestanoyl-CoA | cytosol | 2.3.1.176 | 1590_._615_._peg_._118 or 1590_._615_._peg_._2110 or 1590_._615_._peg_._3005 or 1590_._615_._peg_._992 | -
rxn14138_c: Propanoyl-CoA:acetyl-CoA C-acyltransferase | Propionyl-CoA + Chenodeoxycholoyl-CoA <-> CoA + 3alpha,7alpha-Dihydroxy-5beta-24-oxocholestanoyl-CoA | cytosol | 2.3.1.176 | 1590_._615_._peg_._118 or 1590_._615_._peg_._2110 or 1590_._615_._peg_._3005 or 1590_._615_._peg_._992 | -

Genes: 1590_._615_._peg_._70, 1590_._615_._peg_._118, 1590_._615_._peg_._2110, 1590_._615_._peg_._3005, 1590_._615_._peg_._992